Pathway: Two-component system - Rhizobium etli CFN 42
KEGG pathway ret02020
Organism: Rhizobium etli CFN 42 (Prokaryotes > Bacteria > Alphaproteobacteria > Rhizobium)
The steps and any description are KEGG's general ones. This genome's genes are matched to them by orthology.
Class: Environmental Information Processing > Signal transduction

Two-component signal transduction systems enable bacteria to sense, respond, and adapt to changes in their environment or in their intracellular state. Each two-component system consists of a sensor protein-histidine kinase (HK) and a response regulator (RR). In the prototypical two-component pathway, the sensor HK phosphorylates its own conserved His residue in response to a signal(s) in the environment. Subsequently, the phosphoryl group of HK is transferred onto a specific Asp residue on the RR. The activated RR can then effect changes in cellular physiology, often by regulating gene expression. Two-component pathways thus often enable cells to sense and respond to stimuli by inducing changes in transcription.

Interactions and regulation (reference wiring, genes placed by orthology)
- Key: -> activation, -| inhibition, => induced expression, =| repressed expression, --- binding, -+- dissociation, ..> indirect effect, -/- lost interaction, ... state change.
- Orthophosphate is linked to phoR (relation type not given)
- phoR -> phoB (phosphorylation)
- phoB => phoA/RHE_CH01592 [ALP]
- Potassium cation is linked to RHE_CH03009 [envZ] (relation type not given)
- RHE_CH03009 [envZ] -> RHE_CH03010 [ompR]/RHE_PF00530 [ompR] (phosphorylation)
- Potassium cation -> kdpD
- kdpD -> kdpE (phosphorylation)
- kdpE => kdpA; kdpB; kdpC
- RHE_CH03588 [tctE]/RHE_PF00310 [tctE] -> RHE_PF00311 [tctD]/RHE_CH03587 [tctD] (phosphorylation)
- RHE_PF00311 [tctD]/RHE_CH03587 [tctD] => RHE_CH03430 [tctA]/RHE_CH03582 [tctA]; RHE_CH03583 [tctB]/RHE_CH03431 [tctB]; RHE_CH03584 [tctC]/RHE_CH03432 [tctC]
- glnD -> glnB
- glnB -> ntrB
- ntrB -> ntrC (phosphorylation)
- ntrC => glnII group (glnII, glnA3, glnA1, glnA2, glnT, RHE_CH01315 [glnA])
- Nitrogen is linked to ntrB and ntrY (relation type not given)
- ntrY -> ntrX (phosphorylation)
- ntrX => RHE_PD00228 [nifA]
- Succinate/(S)-Malate/L-Aspartate is linked to dctB/RHE_CH03434 [dctB] (relation type not given)
- dctB/RHE_CH03434 [dctB] -> dctD/RHE_CH03433 [dctD] (phosphorylation)
- dctD/RHE_CH03433 [dctD] => dctA
- chvG -> chvI (phosphorylation)
- the complex of cheA/RHE_CH03522 [cheA] + mcpCf group (mcpCf, mcpV3, mcpGc, mcpV1, mcpE, mcpX1, mcpZch1, mcpT, mcpAch, mcpZch2, mcpY, mcpW, mcpX2, mcpV2, mcpU, mcpB, RHE_CH03520 [mcp], RHE_CH01254 [mcp], RHE_CH03477 [mcp], RHE_CH03518 [mcp], RHE_CH03519 [mcp], RHE_PD00136 [mcp], RHE_PF00178 [mcp]) + cheW3 group (cheW3, cheW4, cheW2, cheW5, cheRch1, RHE_PD00097 [cheW]) -> cheY3 group (cheY3, cheY1, cheD, RHE_CH03335 [cheY]); cheBch2 group (cheBch2, cheBf, cheY2, cheRf) (phosphorylation)
- cheBch2 group -| mcpCf group (demethylation)
- cheRch2/cheRf -> mcpCf group (methylation)
- RHE_CH01252 [divJ] -> celR2; celR1 (phosphorylation)
- celR1 -> RHE_CH01297 [pleC]/RHE_CH02441 [pleC]
- celR1 -| RHE_CH02326 [cckA] (indirect effect)
- RHE_CH02326 [cckA] -> RHE_CH03336 [chpT] (phosphorylation)
- RHE_CH03336 [chpT] -| RHE_CH03575 [cpdR] (phosphorylation)
- RHE_CH03336 [chpT] -> ctrA (phosphorylation)
- RHE_CH01297 [pleC]/RHE_CH02441 [pleC] -> celR2 (phosphorylation)
- celR2 is linked to 3',5'-Cyclic diGMP (relation type not given)
- actS -> actR (phosphorylation)
- actR => cycM/RHE_CH02618 [CYC]; RHE_PD00228 [nifA]; fbcF; fbcB; fbcC; fixNf/RHE_PD00296 [ccoN]; fixOf/RHE_PD00295 [ccoO]; fixQf/RHE_PD00294 [ccoQ]; fixPf/RHE_PD00293 [ccoP]

Genes
- phoR (RHE_CH00508): phosphate regulon, two-component sensor histidine kinase protein [K07636; EC 2.7.13.3]
- phoB (RHE_CH00514): phosphate regulon, two-component response regulator protein [K07657]
- RHE_CH01592: putative alkaline phosphatase protein [K01077; EC 3.1.3.1]
- phoA (RHE_CH04099): alkaline phosphatase protein [K01077; EC 3.1.3.1]
- pstS (RHE_CH00509): phosphate ABC transporter, substrate-binding protein [K02040]
- RHE_CH03009: probable two-component sensor histidine kinase protein [K07638; EC 2.7.13.3]
- RHE_CH03010: probable two-component response regulator protein [K07659]
- RHE_PF00530: probable two-component response regulator protein [K07659]
- RHE_PD00021: serine protease DO-like protein [K04771; EC 3.4.21.107]
- degPch2 (RHE_CH01293): serine protease DO-like protein [K04771; EC 3.4.21.107]
- degPch1 (RHE_CH01120): serine protease DO-like protein [K04771; EC 3.4.21.107]
- degPch4 (RHE_CH02795): serine protease DO-like protein [K04771; EC 3.4.21.107]
- RHE_CH02506: putative cation efflux system protein [K07798]
- RHE_CH02507: probable cation efflux system protein (heavy metal efflux pump), CzcA family [K07787]
- flaCch5 (RHE_CH02811): flagellin C protein [K02406]
- flaCe (RHE_PE00392): flagellin C protein [K02406]
- flaCch3 (RHE_CH00671): flagellin C protein [K02406]
- flaCch4 (RHE_CH00672): flagellin C protein [K02406]
- flaCch1 (RHE_CH00669): flagellin C protein [K02406]
- flaCch2 (RHE_CH00670): flagellin C protein [K02406]
- motA (RHE_CH00654): chemotaxis motility protein [K02556]
- kdpD (RHE_PE00263): two-component sensor histidine kinase protein (probably regulates osmosensitive potassium channel) [K07646; EC 2.7.13.3]
- kdpE (RHE_PE00262): two-component response regulator protein (probably regulates osmosensitive potassium channel) [K07667]
- kdpA (RHE_PE00266): potassium-transporting ATPase A chain protein [K01546]
- kdpB (RHE_PE00265): potassium-transporting ATPase B chain protein [K01547; EC 7.2.2.6]
- kdpC (RHE_PE00264): potassium-transporting ATPase C chain protein [K01548]
- RHE_CH03588: probable two-component sensor histidine kinase protein [K07649; EC 2.7.13.3]
- RHE_PF00310: probable two-component sensor histidine kinase protein [K07649; EC 2.7.13.3]
- RHE_PF00311: probable two-component response regulator protein [K07774]
- RHE_CH03587: probable two-component response regulator protein [K07774]
- RHE_CH03430: hypothetical conserved protein [K07793]
- RHE_CH03582: hypothetical conserved membrane protein [K07793]
- RHE_CH03583: hypothetical conserved protein [K07794]
- RHE_CH03431: hypothetical conserved protein [K07794]
- RHE_CH03584: hypothetical conserved protein [K07795]
- RHE_CH03432: hypothetical conserved protein [K07795]
- RHE_CH01565: probable cytochrome-c oxidase protein [K02259; EC 1.17.99.9]
- dnaA (RHE_CH00358): chromosomal replication initiator protein [K02313]
- RHE_CH03486: hypothetical conserved protein [K14205; EC 2.3.2.3]
- chvG (RHE_CH00035): two-component sensor histidine kinase protein [K14980; EC 2.7.13.3]
- chvI (RHE_CH00036): two-component response regulator protein [K14981]
- citEc (RHE_PC00060): citrate lyase, beta subunit protein [K01644; EC 4.1.3.34]
- citEch (RHE_CH04088): citrate lyase, beta subunit protein [K01644; EC 4.1.3.34]
- mctR (RHE_PC00156): probable two-component response regulator protein [K07684]
- RHE_PB00089: putative transcriptional regulator protein, LuxR family [K07782]
- RHE_CH04001: probable transcriptional regulator protein, LuxR family [K07782]
- ampC (RHE_CH03194): beta-lactamase protein [K01467; EC 3.5.2.6]
- RHE_PF00132: probable fatty acid desaturase protein [K10255; EC 1.14.19.23, 1.14.19.45]
- pilA (RHE_CH00202): component of type IV pilus, pilin subunit protein [K02651]
- RHE_PE00305: putative cpaB pilus assembly protein [K02279]
- cpaB (RHE_CH00204): pilus assembly protein [K02279]
- pilQ (RHE_PE00306): cpaC pilus assembly Q protein [K02280]
- cpaC (RHE_CH00205): pilus assembly secretion protein [K02280]
- cpaE (RHE_CH00207): pilus assembly protein, response regulator protein [K02282]
- RHE_PE00311: putative pilus assembly protein [K02282]
- cpaF (RHE_CH00208): pilus assembly secretion ATP-binding protein [K02283; EC 7.4.2.8]
- RHE_PE00150: putative bacterial type II secretion system protein [K02283; EC 7.4.2.8]
- RHE_PE00313: probable cpaF pilus assembly protein, ATPase CpaF [K02283; EC 7.4.2.8]
- RHE_PE00157: putative bacterial type II secretion system protein [K02283; EC 7.4.2.8]
- RHE_PE00314: putative tadB pilus assembly protein [K12510]
- RHE_CH00209: probable pilus assembly protein [K12510]
- RHE_PE00149: hypothetical conserved protein [K12510]
- RHE_CH00210: probable pilus assembly protein [K12511]
- RHE_PE00148: putative pilus assembly protein [K12511]
- RHE_PE00315: putative tadC pilus assembly protein [K12511]
- glnD (RHE_CH00387): [protein-PII] uridylyltransferase protein [K00990; EC 2.7.7.59]
- glnB (RHE_CH02103): nitrogen regulatory protein P-II [K04751]
- ntrB (RHE_CH01947): nitrogen regulation (two-component sensor histidine kinase) protein [K07708; EC 2.7.13.3]
- ntrC (RHE_CH01948): nitrogen regulation (two-component response regulator) protein [K07712]
- glnII (RHE_CH03104): glutamine synthetase II protein [K01915; EC 6.3.1.2]
- glnA3 (RHE_CH02886): glutamine synthetase protein [K01915; EC 6.3.1.2]
- glnA1 (RHE_CH00706): glutamine synthetase protein [K01915; EC 6.3.1.2]
- RHE_CH01315: probable glutamine synthetase protein [K01915; EC 6.3.1.2]
- glnA2 (RHE_CH02102): glutamine synthetase protein [K01915; EC 6.3.1.2]
- glnT (RHE_PE00418): glutamine sinthetase protein [K01915; EC 6.3.1.2]
- ntrY (RHE_CH01951): nitrogen regulation (two-component sensor histidine kinase) protein [K13598; EC 2.7.13.3]
- ntrX (RHE_CH01952): nitrogen regulation (two-component response regulator) protein [K13599]
- RHE_PD00228: transcriptional regulator NifA protein [K02584]
- fadA (RHE_CH00558): acyl-CoA thiolase protein [K00626; EC 2.3.1.9]
- phbAch (RHE_CH04018): acetyl-CoA acetyltransferase (beta-ketothiolase) protein [K00626; EC 2.3.1.9]
- RHE_PC00068: probable thiolase protein [K00626; EC 2.3.1.9]
- phbAf (RHE_PF00014): acetyl-CoA acetyltransferase (beta-ketothiolase) protein [K00626; EC 2.3.1.9]
- dctB (RHE_CH02972): two-component sensor histidine kinase protein regulating C4-dicarboxylate transport system [K10125; EC 2.7.13.3]
- RHE_CH03434: probable two-component sensor histidine kinase protein [K10125; EC 2.7.13.3]
- dctD (RHE_CH02973): two-component response regulator protein regulating C4-dicarboxylate transport system [K10126]
- RHE_CH03433: probable two-component response regulator protein [K10126]
- dctA (RHE_CH02971): C4-dicarboxylate transporter protein [K11103]
- rpoNch (RHE_CH00404): RNA polymerase sigma factor protein (sigma-54) [K03092]
- RHE_PD00218: RNA polymerase sigma factor protein (sigma-54) [K03092]
- cheRch2 (RHE_CH03516): chemotaxis methyltransferase protein [K00575; EC 2.1.1.80]
- cheRf (RHE_PF00076): chemotaxis methyltransferase protein [K13924; EC 2.1.1.80, 3.1.1.61]
- RHE_CH03520: putative methyl-accepting chemotaxis protein [K03406]
- RHE_CH01254: putative methyl-accepting chemotaxis protein [K03406]
- mcpV3 (RHE_CH02547): methyl-accepting chemotaxis protein [K03406]
- RHE_CH03477: probable methyl-accepting chemotaxis protein [K03406]
- mcpGc (RHE_PC00153): methyl-accepting chemotaxis protein [K03406]
- mcpV1 (RHE_CH00411): methyl-accepting chemotaxis protein [K03406]
- mcpE (RHE_CH00636): methyl-accepting chemotaxis protein [K03406]
- mcpX1 (RHE_CH00408): methyl-accepting chemotaxis protein [K03406]
- mcpZch1 (RHE_CH00708): methyl-accepting chemotaxis protein [K03406]
- mcpT (RHE_CH00440): methyl-accepting chemotaxis protein [K03406]
- mcpAch (RHE_CH00532): methyl-accepting chemotaxis protein [K03406]
- mcpZch2 (RHE_CH00709): methyl-accepting chemotaxis protein [K03406]
- mcpY (RHE_CH01161): methyl-accepting chemotaxis protein [K03406]
- RHE_CH03518: putative methyl-accepting chemotaxis protein [K03406]
- mcpW (RHE_CH02830): methyl-accepting chemotaxis protein [K03406]
- RHE_CH03519: putative methyl-accepting chemotaxis protein [K03406]
- mcpX2 (RHE_CH00974): methyl-accepting chemotaxis protein [K03406]
- mcpV2 (RHE_CH00888): methyl-accepting chemotaxis protein [K03406]
- mcpU (RHE_CH00912): methyl-accepting chemotaxis protein [K03406]
- RHE_PD00136: methyl-accepting chemotaxis protein [K03406]
- RHE_PF00178: probable methyl-accepting chemotaxis protein [K03406]
- mcpB (RHE_PF00299): methyl-accepting chemotaxis protein [K03406]
- mcpCf (RHE_PF00451): methyl accepting chemotaxis protein [K05874]
- cheW3 (RHE_CH03517): chemotaxis signal transduction protein [K03408]
- cheW4 (RHE_CH03521): chemotaxis signal transduction protein [K03408]
- cheW2 (RHE_CH02831): chemotaxis signal transduction protein [K03408]
- cheW5 (RHE_CH03853): chemotaxis signal transduction protein [K03408]
- cheRch1 (RHE_CH00641): chemotaxis signal transduction protein [K03408]
- RHE_PD00097: hypothetical protein [K03408]
- RHE_CH03522: putative chemotaxis two-component sensor histidine kinase protein [K03407; EC 2.7.13.3]
- cheA (RHE_CH00639): chemotaxis two-component sensor histidine kinase protein [K03407; EC 2.7.13.3]
- cheY3 (RHE_CH03523): chemotaxis two-component response regulator protein [K03413]
- cheY1 (RHE_CH00638): chemotaxis two-component response regulator protein [K03413]
- RHE_CH03335: probable two-component response regulator protein [K03413]
- cheD (RHE_CH00644): chemotaxis two-component response regulator protein [K03413]
- cheBch2 (RHE_CH03515): chemotaxis-specific methylesterase protein [K03412; EC 3.1.1.61, 3.5.1.44]
- cheBf (RHE_PF00075): protein-glutamate methylesterase protein [K03412; EC 3.1.1.61, 3.5.1.44]
- cheY2 (RHE_CH00643): protein-glutamate methylesterase protein [K03412; EC 3.1.1.61, 3.5.1.44]
- RHE_CH01297: probable two-component sensor histidine kinase protein [K07716; EC 2.7.13.3]
- RHE_CH02441: probable two-component sensor histidine kinase protein [K07716; EC 2.7.13.3]
- celR2 (RHE_CH01633): two-component response regulator protein [K02488; EC 2.7.7.65]
- RHE_CH01252: probable two-component sensor histidine kinase protein [K11357; EC 2.7.13.3]
- celR1 (RHE_CH01632): two-component response regulator protein [K11443]
- RHE_CH02326: probable two-component sensor histidine kinase/response regulator hybrid protein [K13587; EC 2.7.13.3]
- RHE_CH03336: hypothetical conserved protein [K13588]
- ctrA (RHE_CH03334): two-component response regulator protein controls chromosomal replication initiation [K13584]
- RHE_CH03575: probable two-component response regulator protein [K13589]
- glsA (RHE_CH02311): glutaminase protein [K01425; EC 3.5.1.2]
- actS (RHE_CH00056): two-component sensor histidine kinase protein [K15011; EC 2.7.13.3]
- actR (RHE_CH00055): two-component response regulator protein [K15012]
- fbcF (RHE_CH03038): ubiquinol-cytochrome-c reductase, iron-sulfur subunit protein [K00411; EC 7.1.1.8]
- fbcB (RHE_CH03037): ubiquinol-cytochrome-c reductase, cytochrome b subunit protein [K00412]
- fbcC (RHE_CH03036): ubiquinol--cytochrome c reductase, cytochrome c1 subunit protein [K00413]
- cycM (RHE_CH00133): cytochrome-c protein [K08738]
- RHE_CH02618: probable cytochrome-c protein [K08738]
- fixNf (RHE_PF00507): cytochrome C oxidase, fixN chain protein [K00404; EC 7.1.1.9]
- RHE_PD00296: cytochrome C oxidase, fixN chain protein [K00404; EC 7.1.1.9]
- fixOf (RHE_PF00506): cytochrome C oxidase, fixO chain protein [K00405]
- RHE_PD00295: cytochrome C oxidase, fixO chain protein [K00405]
- fixQf (RHE_PF00505): cytochrome C oxidase, fixQ chain protein [K00407]
- RHE_PD00294: cytochrome C oxidase, fixQ chain protein [K00407]
- fixPf (RHE_PF00504): cytochrome C oxidase, fixP chain (cbb3-type subunit III) protein [K00406]
- RHE_PD00293: cytochrome C oxidase, fixP chain (cbb3-type subunit III) protein [K00406]
- exoF1 (RHE_CH01370): exopolysaccharide biosynthesis protein (OMA family outer membrane saccharide export protein) [K01991]
- pssN (RHE_CH03235): exopolysaccharide export protein [K01991]
- RHE_CH01561: probable polysaccharide export system protein [K01991]
- RHE_CH03935: probable tyrosine phosphatase protein [K25307; EC 3.1.3.48]
- RHE_CH01562: probable polysaccharide synthesis/transport transmembrane protein [K16692; EC 2.7.10.3]
- RHE_CH00072: putative cellulase H precursor protein [K01179; EC 3.2.1.4]
- egl (RHE_CH00228): endoglucanase precursor (cellulase) protein [K01179; EC 3.2.1.4]
